ubiquinol-7 biosynthesis (eukaryotic) in Bacteroides caecimuris
Subsystem of I48 (AGStecher/OMM12-Resource), a genome-scale metabolic model of Bacteroides caecimuris. It holds 4 reactions and 1 gene.

reaction | equation | compartment | EC | gene rule | PMID
rxn03391 | S-Adenosyl-L-methionine + 2-Hexaprenyl-6-methoxy-1,4-benzoquinone → H+ + S-Adenosyl-homocysteine + 2-Hexaprenyl-3-methyl-6-methoxy-1,4-benzoquinone | cytosol | 2.1.1.201 | QQR18561_1 | -
rxn03397_c0 | S-Adenosyl-L-methionine + 2-Octaprenyl-6-methoxy-1,4-benzoquinone → H+ + S-Adenosyl-homocysteine + 2-Octaprenyl-3-methyl-6-methoxy-1,4-benzoquinone | cytosol | 2.1.1.201 | QQR18561_1 | -
2-Octaprenyl-6-methoxy-benzoquinol methylase | S-Adenosyl-L-methionine + 2-Octaprenyl-6-methoxy-1,4-benzoquinol → H+ + S-Adenosyl-homocysteine + 2-Octaprenyl3-methyl-6-methoxy- 1,4-benzoquinol | cytosol | 2.1.1.201 | QQR18561_1 | -
R08774 | S-Adenosyl-L-methionine + 2-Polyprenyl-6-methoxy-1,4-benzoquinone → H+ + S-Adenosyl-homocysteine + 2-Polyprenyl-3-methyl-6-methoxy-1,4-benzoquinone | cytosol | 2.1.1.201 | QQR18561_1 | -